AGORA2 Exiguobacterium nov ERR2221364: Methane metabolism
Organism: Exiguobacterium nov ERR2221364
3 reactions and 3 genes.

1. D-arabino-3-Hexulose 6-phosphate formaldehyde-lyase, EC 4.1.2.43
   formaldehyde + D-ribulose 5-phosphate(2-) ⇌ D-arabino-6-Phospho-hex-3-ulose  (cytosol)
   Genes: ERR2221364.contigs.RAST.CDS.2660

2. 6-phospho-3-hexuloisomerase, EC 5.3.1.27
   D-arabino-6-Phospho-hex-3-ulose ⇌ D-Fructose 6-phosphate  (cytosol)
   Genes: ERR2221364.contigs.RAST.CDS.2661

3. S-(hydroxymethyl)glutathione:NADP+ oxidoreductase, EC 1.1.1.284
   S-(hydroxymethyl)glutathione(1-) + NADP+ ⇌ S-formylglutathionate(1-) + H+ + NADPH  (cytosol)
   Genes: ERR2221364.contigs.RAST.CDS.2830

Genes: ERR2221364.contigs.RAST.CDS.2661, ERR2221364.contigs.RAST.CDS.2660, ERR2221364.contigs.RAST.CDS.2830